Phenylalanine metabolism in Gordonibacter pamelaeae
Subsystem of Gordonibacter_pamelaeae_7_10_1_bT_DSM_19378 (opencobra/cobratoolbox), a genome-scale metabolic model of Gordonibacter pamelaeae. It holds 10 reactions and 12 genes.

- Water + D-Erythrose 4-phosphate + Phosphoenolpyruvate -> hydrogenphosphate + 2-Dehydro-3-deoxy-D-arabino-heptonate 7-phosphate in the cytosol. 3-deoxy-D-arabino-heptulosonate 7-phosphate synthetase (EC 2.5.1.54), encoded by 657308.3.peg.2805.
- 2-Dehydro-3-deoxy-D-arabino-heptonate 7-phosphate -> hydrogenphosphate + 3-Dehydroquinate in the cytosol. 3-dehydroquinate synthase (EC 4.2.3.4), encoded by 657308.3.peg.1294.
- 3-Dehydroquinate -> Water + 3-Dehydroshikimate in the cytosol. 3-dehydroquinate dehydratase, irreversible (EC 4.2.1.10), encoded by 657308.3.peg.1295.
- proton + Nicotinamide adenine dinucleotide phosphate - reduced + 3-Dehydroshikimate <-> Nicotinamide adenine dinucleotide phosphate + Shikimate in the cytosol. shikimate dehydrogenase (EC 1.1.1.25, 1.1.1.282), encoded by 657308.3.peg.1290.
- ATP + Shikimate -> proton + ADP + Shikimate 5-phosphate in the cytosol. shikimate kinase (EC 2.7.1.71), encoded by 657308.3.peg.1293 or 657308.3.peg.970.
- Phosphoenolpyruvate + Shikimate 5-phosphate <-> hydrogenphosphate + 5-O-(1-Carboxyvinyl)-3-phosphoshikimate in the cytosol. 3-phosphoshikimate 1-carboxyvinyltransferase (EC 2.5.1.19), encoded by 657308.3.peg.1750.
- 5-O-(1-Carboxyvinyl)-3-phosphoshikimate -> hydrogenphosphate + chorismate in the cytosol. chorismate synthase (EC 4.2.3.5), encoded by 657308.3.peg.1291 and 657308.3.peg.1292.
- Oxaloacetate + L-Arogenate <-> L-aspartate(1-) + Prephenate in the cytosol. L-arogenate:2-oxoglutarate aminotransferase, encoded by 657308.3.peg.2067.
- proton + Prephenate -> Water + carbon dioxide + keto-phenylpyruvate in the cytosol. prephenate dehydratase (EC 4.2.1.51, 4.2.1.91), encoded by 657308.3.peg.1843.
- 2-Oxoglutarate + L-phenylalanine <-> L-glutamate(1-) + keto-phenylpyruvate in the cytosol. phenylalanine transaminase (EC 2.6.1.1, 2.6.1.5, 2.6.1.57), encoded by 657308.3.peg.2067 or 657308.3.peg.2640.

Genes: 657308.3.peg.1291, 657308.3.peg.1292, 657308.3.peg.2805, 657308.3.peg.1294, 657308.3.peg.1295, 657308.3.peg.2067, 657308.3.peg.2640, 657308.3.peg.1843, 657308.3.peg.1750, 657308.3.peg.1290, 657308.3.peg.1293, 657308.3.peg.970